Pathway: Sulfur cycle - Paraburkholderia ginsengisoli
KEGG pathway pgis01320
Organism: Paraburkholderia ginsengisoli (Prokaryotes > Bacteria > Betaproteobacteria > Paraburkholderia)
Derived from the reference map by orthology, which does not show that the pathway is active here.
Class: Pathway map

Assimilatory sulfate reduction, sulfate => H2S (module M00176, complete in this genome)
(1) Sulfate => Adenylyl sulfate. ATP + Sulfate <=> Diphosphate + Adenylyl sulfate (R00529, EC 2.7.7.4). Catalysed by sulfate adenylyltransferase subunit 1: I6I06_08140; sulfate adenylyltransferase subunit 2: cysD (I6I06_08145), cysD (I6I06_29210).
(2) Adenylyl sulfate => 3'-Phosphoadenylyl sulfate. ATP + Adenylyl sulfate <=> ADP + 3'-Phosphoadenylyl sulfate (R00509, EC 2.7.1.25). Catalysed by adenylylsulfate kinase: cysC (I6I06_08590), cysC (I6I06_21875), cysC (I6I06_29200).
(3) 3'-Phosphoadenylyl sulfate => Sulfite. Thioredoxin + 3'-Phosphoadenylyl sulfate <=> Thioredoxin disulfide + Sulfite + Adenosine 3',5'-bisphosphate (R02021, EC 1.8.4.8). Catalysed by phosphoadenosine phosphosulfate reductase: I6I06_08150.
(4) Sulfite => Hydrogen sulfide. Hydrogen sulfide + 3 NADP+ + 3 H2O <=> Sulfite + 3 NADPH + 3 H+ (R00858, EC 1.8.1.2). Catalysed by sulfite reductase (NADPH) flavoprotein alpha-component: I6I06_04090; sulfite reductase (NADPH) hemoprotein beta-component: I6I06_08160.

Further reactions
* Thiosulfate => Tetrathionate. 2 Thiosulfate + 2 Ferricytochrome c <=> Tetrathionate + 2 Ferrocytochrome c (R00029, EC 1.8.2.2). Catalysed by thiosulfate dehydrogenase: I6I06_02040.
* Thiosulfate => Sulfate. Thiosulfate + 5 H2O + 8 Ferricytochrome c <=> 2 Sulfate + 8 Ferrocytochrome c + 10 H+ (R10151). Catalysed by sulfane dehydrogenase subunit SoxC: soxC (I6I06_26410); S-disulfanyl-L-cysteine oxidoreductase SoxD: I6I06_26405.

Modules complete in this genome
* Assimilatory sulfate reduction, sulfate => H2S (M00176)
